Sulfur metabolism in an organism or community that the file does not name
Subsystem of SRR9206319.asm1 (Gibbons-Lab/2021_microbiome_course_data), a genome-scale metabolic model of an organism or community that the file does not name. It holds 3 reactions and 2 genes.
The model file names no subsystems; reactions are grouped by the subsystem or pathway that their identifiers have in BiGG, VMH, KEGG or MetaCyc, so a group may be only a fragment of its pathway.

1. Adenosine 5'-phosphosulfate reductase; (APSR), EC 1.8.4.10
   Adenosine 5'-phosphosulfate + Reduced thioredoxin -> AMP + 2 H+ + Sulfite + Oxidized thioredoxin  (cytosol)
   Genes: k141_421_7 or k141_604_39

2. FMNH2 dependent monooxygenase (FDMOtau)
   Reduced FMN + O2 + Taurine -> Aminoacetaldehyde + FMN C17H19N4O9P + H2O + H+ + Sulfite  (cytosol)

3. Metanesulfonate reductase  NADPH2 (MSULR), EC 1.8.2.2
   Methanethiol + 3 H2O + 3 Nicotinamide adenine dinucleotide phosphate <-> 4 H+ + Methanesulfonate + 3 Nicotinamide adenine dinucleotide phosphate - reduced  (cytosol)

Genes: k141_421_7, k141_604_39